Phospholipid Biosynthesis CL(12:0(3-OH)/19:0cycw7/12:0(3-OH)/19:0cycw7) (SMP0122131, PW123439)

Organism: Pseudomonas aeruginosa
Category: Metabolic
Propagated by homology from PW001925

Description
Phospholipids are membrane components in P. aeruginosa. All phospholipids contain sn-glycerol-3-phosphate esterified with fatty acids at the sn-1 and sn-2 positions. The reaction starts from a glycerone phosphate (dihydroxyacetone phosphate) produced in glycolysis. The glycerone phosphate is transformed into an sn-glycerol 3-phosphate (glycerol 3 phosphate) by NADPH-driven glycerol-3-phosphate dehydrogenase. sn-Glycerol 3-phosphate is transformed to a 1-acyl-sn-glycerol 3-phosphate (lysophosphatidic acid). This can be achieved by an sn-glycerol-3-phosphate acyltransferase that interacts either with a long-chain acyl-CoA or with an acyl-[acp]. The 1-acyl-sn-glycerol 3-phosphate is transformed into a 1,2-diacyl-sn-glycerol 3-phosphate (phosphatidic acid) through a 1-acylglycerol-3-phosphate O-acyltransferase. This compound is then converted into a CPD-diacylglycerol through a CTP phosphatidate cytididyltransferase. CPD-diacylglycerol can be transformed either into an L-1-phosphatidylserine or an L-1-phosphatidylglycerol-phosphate through a phosphatidylserine synthase or a phosphatidylglycerophosphate synthase, respectively. The L-1-phosphatidylserine transforms into L-1-phosphatidylethanolamine through a phosphatidylserine decarboxylase. On the other hand, L-1-phosphatidylglycerol-phosphate gets transformed into an L-1-phosphatidyl-glycerol through a phosphatidylglycerophosphatase. These 2 products combine to produce a cardiolipin and an ethanolamine. The L-1 phosphatidyl-glycerol can also interact with cardiolipin synthase resulting in a glycerol and a cardiolipin.

Steps
1. Dihydroxyacetone phosphate + Hydrogen Ion + NADPH => NADP + Glycerol 3-phosphate; enzyme: glycerol-3-phosphate dehydrogenase (aerobic); EC 1.1.1.94
2. 3-Hydroxydodecanoyl-CoA + Glycerol 3-phosphate => Coenzyme A + LPA(12:0(3-OH)/0:0); enzyme: Glycerol-3-phosphate acyltransferase (plsB)
3. LPA(12:0(3-OH)/0:0) + acyl-[acp] => a holo-[acyl-carrier protein] + PA(12:0(3-OH)/19:0cycw7); EC 2.3.1.51
4. Cytidine triphosphate + Hydrogen Ion + PA(12:0(3-OH)/19:0cycw7) => CDP-DG(12:0(3-OH)/19:0cycw7) + Pyrophosphate
5. CDP-DG(12:0(3-OH)/19:0cycw7) + Glycerol 3-phosphate => Cytidine monophosphate + PGP(12:0(3-OH)/19:0cycw7) + Hydrogen Ion; EC 2.7.8.5
6. PGP(12:0(3-OH)/19:0cycw7) + Water => PG(12:0(3-OH)/19:0cycw7) + Phosphate; enzyme: phosphatidylglycerophosphatase
7. 2 PG(12:0(3-OH)/19:0cycw7) => Glycerol + CL(12:0(3-OH)/19:0cycw7/12:0(3-OH)/19:0cycw7); enzyme: cardiolipin synthase (clsA)
8. CDP-DG(12:0(3-OH)/19:0cycw7) + L-Serine => Cytidine monophosphate + PS(12:0(3-OH)/19:0cycw7) + Hydrogen Ion
9. PS(12:0(3-OH)/19:0cycw7) + Hydrogen Ion => Carbon dioxide + PE(12:0(3-OH)/19:0cycw7); enzyme: Phosphatidylserine decarboxylase proenzyme (psd)
10. PG(12:0(3-OH)/19:0cycw7) + PE(12:0(3-OH)/19:0cycw7) => Ethanolamine + CL(12:0(3-OH)/19:0cycw7/12:0(3-OH)/19:0cycw7)
11. LPA(12:0(3-OH)/0:0) + 11,12-Methyleneoctadecanoyl-CoA => Coenzyme A + PA(12:0(3-OH)/19:0cycw7)
12. acyl-[acp] + Glycerol 3-phosphate => a holo-[acyl-carrier protein] + LPA(12:0(3-OH)/0:0); enzyme: Glycerol-3-phosphate acyltransferase (plsB); EC 2.3.1.15

Linked pathways
Glycolysis and Pyruvate Dehydrogenase (SMP0000807) via Dihydroxyacetone phosphate

Proteins
Cardiolipin synthase A (clsA, B7V5T6); acyl-[acp]; Phosphatidylserine decarboxylase proenzyme (psd, A6VD70); Glycerol-3-phosphate acyltransferase (plsB, B7V2U0)

Metabolites
11,12-Methyleneoctadecanoyl-CoA; 3-Hydroxydodecanoyl-CoA; CDP-DG(12:0(3-OH)/19:0cycw7); CL(12:0(3-OH)/19:0cycw7/12:0(3-OH)/19:0cycw7); Carbon dioxide; Coenzyme A; Cytidine monophosphate; Cytidine triphosphate; Dihydroxyacetone phosphate; Ethanolamine; Glycerol; Glycerol 3-phosphate; Hydrogen Ion; L-Serine; LPA(12:0(3-OH)/0:0); NADP; NADPH; PA(12:0(3-OH)/19:0cycw7); PE(12:0(3-OH)/19:0cycw7); PG(12:0(3-OH)/19:0cycw7); PGP(12:0(3-OH)/19:0cycw7); PS(12:0(3-OH)/19:0cycw7); Phosphate; Pyrophosphate; Water; a holo-[acyl-carrier protein]